Pathway: One carbon pool by folate - Haloarcula hispanica ATCC 33960
KEGG pathway hhi00670
Organism: Haloarcula hispanica ATCC 33960 (Prokaryotes > Archaea > Methanobacteriota > Haloarcula)
Genes are placed on KEGG's reference pathway by orthology. The organism may not use every step.
Class: Metabolism > Metabolism of cofactors and vitamins

C1-unit interconversion, prokaryotes (module M00140, complete in this genome):
(1) Tetrahydrofolate <=> 5,10-Methylenetetrahydrofolate. 5,10-Methylenetetrahydrofolate + Glycine + H2O <=> Tetrahydrofolate + L-Serine (R00945, EC 2.1.2.1). Catalysed by glycine hydroxymethyltransferase: glyA (HAH_1625).
(2) 5,10-Methylenetetrahydrofolate <=> 5,10-Methenyltetrahydrofolate. 5,10-Methylenetetrahydrofolate + NADP+ <=> 5,10-Methenyltetrahydrofolate + NADPH (R01220, EC 1.5.1.5). Catalysed by methylenetetrahydrofolate dehydrogenase (NADP+) / methenyltetrahydrofolate cyclohydrolase: folD1 (HAH_1623), folD2 (HAH_5225).
(3) 5,10-Methenyltetrahydrofolate <=> 10-Formyltetrahydrofolate. 5,10-Methenyltetrahydrofolate + H2O <=> 10-Formyltetrahydrofolate + H+ (R01655, EC 3.5.4.9). Catalysed by methylenetetrahydrofolate dehydrogenase (NADP+) / methenyltetrahydrofolate cyclohydrolase: folD1, folD2.
(4) 10-Formyltetrahydrofolate <=> Tetrahydrofolate. Tetrahydrofolate + Formate + ATP <=> ADP + Orthophosphate + 10-Formyltetrahydrofolate (R00943, EC 6.3.4.3). Catalysed by formate--tetrahydrofolate ligase: fhs (HAH_5187).

Methionine degradation (module M00035, partly present):
(1) L-Methionine => S-Adenosyl-L-methionine. Orthophosphate + Diphosphate + S-Adenosyl-L-methionine <=> ATP + L-Methionine + H2O (R00177, EC 2.5.1.6). Catalysed by S-adenosylmethionine synthetase: metK (HAH_1827).
(2) S-Adenosyl-L-methionine => S-Adenosyl-L-homocysteine. Reaction R04858. No gene is listed for this step.
(3) S-Adenosyl-L-homocysteine => L-Homocysteine. S-Adenosyl-L-homocysteine + H2O <=> Adenosine + L-Homocysteine (R00192, EC 3.13.2.1). Catalysed by adenosylhomocysteinase: ahcY (HAH_0118).
(4) L-Serine + L-Homocysteine => L-Cystathionine. Reaction R01290. No gene is listed for this step.

Further reactions:
L-Cystathionine => L-Cysteine. L-Cystathionine + H2O <=> L-Cysteine + Ammonia + 2-Oxobutanoate (R01001, EC 4.4.1.1). Catalysed by cystathionine gamma-lyase: metB (HAH_2847).
Tetrahydrofolate + N,N-Dimethylglycine => 5,10-Methylenetetrahydrofolate + Sarcosine. N,N-Dimethylglycine + Tetrahydrofolate + Oxygen <=> Sarcosine + 5,10-Methylenetetrahydrofolate + Hydrogen peroxide (R01564, EC 1.5.3.10). Catalysed by dimethylglycine oxidase: gcvT4 (HAH_5196).
Tetrahydrofolate <=> 5,10-Methylenetetrahydrofolate. [Protein]-S8-aminomethyldihydrolipoyllysine + Tetrahydrofolate <=> Dihydrolipoylprotein + 5,10-Methylenetetrahydrofolate + Ammonia (R04125, EC 2.1.2.10). Catalysed by glycine cleavage system T protein (aminomethyltransferase): gcvT1 (HAH_2072), gcvT2 (HAH_2979).
Dihydrofolate <=> Tetrahydrofolate. Tetrahydrofolate + NAD+ <=> Dihydrofolate + NADH + H+ (R00936, EC 1.5.1.3). Catalysed by dihydrofolate reductase: folA1 (HAH_1497), folA2 (HAH_5202).
Dihydrofolate <=> Tetrahydrofolate. Tetrahydrofolate + NADP+ <=> Dihydrofolate + NADPH + H+ (R00939, EC 1.5.1.3). Catalysed by dihydrofolate reductase: folA1, folA2.
5,10-Methylenetetrahydrofolate <=> Tetrahydrofolate. 5,10-Methylenetetrahydrofolate + dUMP + NADPH + H+ <=> Tetrahydrofolate + dTMP + NADP+ (R06613, EC 2.1.1.148). Catalysed by thymidylate synthase (FAD): thyX (HAH_1727).
5,10-Methylenetetrahydrofolate => 5-Methyltetrahydrofolate. 5-Methyltetrahydrofolate + NAD+ <=> 5,10-Methylenetetrahydrofolate + NADH + H+ (R07168, EC 1.5.1.54). Catalysed by methylenetetrahydrofolate reductase (NADH): metF (HAH_5200).
5,10-Methenyltetrahydrofolate => Folinic acid. Folinic acid <=> 5,10-Methenyltetrahydrofolate + H2O (R02300, EC 2.1.2.10). Catalysed by glycine cleavage system T protein (aminomethyltransferase): gcvT1, gcvT2.
Folinic acid => 5,10-Methenyltetrahydrofolate. ATP + Folinic acid + H+ <=> ADP + Orthophosphate + 5,10-Methenyltetrahydrofolate (R02301, EC 6.3.3.2). Catalysed by 5-formyltetrahydrofolate cyclo-ligase: HAH_0611.
5,10-Methenyltetrahydrofolate => Tetrahydrofolate. 5'-Phosphoribosylglycinamide + 5,10-Methenyltetrahydrofolate + H2O <=> 5'-Phosphoribosyl-N-formylglycinamide + Tetrahydrofolate (R04326, EC 2.1.2.2). Catalysed by phosphoribosylglycinamide/phosphoribosylaminoimidazolecarboxamide formyltransferase: purH (HAH_0939).
10-Formyltetrahydrofolate => Tetrahydrofolate. 10-Formyltetrahydrofolate + H2O <=> Formate + Tetrahydrofolate (R00944, EC 3.5.1.10). Catalysed by formyltetrahydrofolate deformylase: purU (HAH_0516).
10-Formyltetrahydrofolate <=> Tetrahydrofolate. 10-Formyltetrahydrofolate + 5'-Phosphoribosylglycinamide <=> Tetrahydrofolate + 5'-Phosphoribosyl-N-formylglycinamide (R04325, EC 2.1.2.2). Catalysed by phosphoribosylglycinamide/phosphoribosylaminoimidazolecarboxamide formyltransferase: purH.
10-Formyltetrahydrofolate <=> Tetrahydrofolate. 10-Formyltetrahydrofolate + 1-(5'-Phosphoribosyl)-5-amino-4-imidazolecarboxamide <=> Tetrahydrofolate + 1-(5'-Phosphoribosyl)-5-formamido-4-imidazolecarboxamide (R04560, EC 2.1.2.3). Catalysed by phosphoribosylglycinamide/phosphoribosylaminoimidazolecarboxamide formyltransferase: purH.
Folate => Tetrahydrofolate. Tetrahydrofolate + 2 NAD+ <=> Folate + 2 NADH + 2 H+ (R00937, EC 1.5.1.3). Catalysed by dihydrofolate reductase: folA1, folA2.
Folate => Tetrahydrofolate. Tetrahydrofolate + 2 NADP+ <=> Folate + 2 NADPH + 2 H+ (R00940, EC 1.5.1.3). Catalysed by dihydrofolate reductase: folA1, folA2.
Folate <=> Dihydrofolate. Dihydrofolate + NAD+ <=> Folate + NADH + H+ (R02235, EC 1.5.1.3). Catalysed by dihydrofolate reductase: folA1, folA2.
Folate <=> Dihydrofolate. Dihydrofolate + NADP+ <=> Folate + NADPH + H+ (R02236, EC 1.5.1.3). Catalysed by dihydrofolate reductase: folA1, folA2.

Other genes on the map:
gcvPA (HAH_2070): glycine dehydrogenase subunit 1 [K00282; EC 1.4.4.2]
gcvPB (HAH_2069): glycine dehydrogenase subunit 2 [K00283; EC 1.4.4.2]
pdhD1 (HAH_0213): dihydrolipoamide dehydrogenase [K00382; EC 1.8.1.4]
pdhD3 (HAH_4312): dihydrolipoamide dehydrogenase [K00382; EC 1.8.1.4]
gcvH (HAH_2071): glycine cleavage system H protein [K02437]

Modules complete in this genome:
C1-unit interconversion, prokaryotes (M00140)
Glycine cleavage system (M00621)
